SRR9222231.asm1 (Gibbons-Lab/2021_microbiome_course_data): Iron uptake and metabolism
Organism: an organism or community that the file does not name
6 reactions and 6 genes.
The model file names no subsystems; reactions are grouped by the subsystem or pathway that their identifiers have in BiGG, VMH, KEGG or MetaCyc, so a group may be only a fragment of its pathway.

1. Iron transport from ferric dicitrate via ABC system  periplasm
   ATP [cytosol] + Fe(III)dicitrate [periplasm] + H2O [cytosol] => ADP [cytosol] + Fe(III)dicitrate [cytosol] + H+ [cytosol] + Phosphate [cytosol]
   Genes: (k79_51_10 and k79_51_11) or (k79_51_11 and k79_51_9) or (k79_58_64 and k79_58_65)

2. Ferric dicitrate chelation
   2 Citrate + Iron (Fe3+) <=> Fe(III)dicitrate  (cytosol)
   Genes: none (spontaneous)

3. Ferrypioverdine  Pputida specific  Ton dependent transport
   Ferrypyoverdine P putida KT2440 specific [extracellular space] + H+ [periplasm] => Ferrypyoverdine P putida KT2440 specific [periplasm] + H+ [cytosol]

4. Ferrypyoverdine  dissociation reduction  Pputida specific
   2 Ferrypyoverdine P putida KT2440 specific + Reduced pyrroloquinoline-quinone <=> 2 Fe2+ + 2 H+ + Pyrroloquinoline-quinone + 2 Pyoverdine P putida specific  (periplasm)

5. Pyoverdine export system
   ATP [cytosol] + H2O [cytosol] + Pyoverdine P putida specific [periplasm] => ADP [cytosol] + H+ [cytosol] + Phosphate [cytosol] + Pyoverdine P putida specific [extracellular space]
   Genes: k79_59_23

6. Ferripyoverdine complex formation  P putida KT2440 specific
   Iron (Fe3+) + Pyoverdine P putida specific <=> Ferrypyoverdine P putida KT2440 specific  (extracellular space)
   Genes: none (spontaneous)

Genes: k79_51_10, k79_51_11, k79_51_9, k79_58_64, k79_58_65, k79_59_23